1715004.0 (lanl/friendlyNets): molybdenum cofactor biosynthesis
Organism: Clostridiales bacterium KLE1615
4 reactions and 5 genes.
The model file names no subsystems; reactions are grouped by the subsystem or pathway that their identifiers have in BiGG, VMH, KEGG or MetaCyc, so a group may be only a fragment of its pathway.

reaction | equation | compartment | EC | gene rule | PMID
rxn45425_c0 | A(H2) + S-Adenosyl-L-methionine + GTP ⇌ 5'-Deoxyadenosine + an oxidized electron carrier + (8S)-3',8-cyclo-7,8-dihydroguanosine 5'-triphosphate + L-Methionine + H+ | cytosol | 4.1.99.22 | WP_066560185.1 | -
rxn45996_c0 | H2O + (8S)-3',8-cyclo-7,8-dihydroguanosine 5'-triphosphate ⇌ 8-amino-2,12,12-trihydroxy-4,4a,5a,6,9,10,11,11a,12,12a-decahydro-[1,3,2]dioxaphosphinino[4',5':5,6]pyrano[3,2-g]pteridine 2-oxide + PPi | cytosol | 4.6.1.17 | WP_066560217.1 | -
rxn16574_c0: ATP:molybdopterin adenylyltransferase | Molybdopterin + ATP ⇌ PPi + 5'-O-{[({[(5aR,8R,9aR)-2-amino-4-oxo-6-sulfanyl-7-sulfido-3,5,5a,8,9a,10-hexahydro-4H-pyrano[3,2-g]pteridin-8-yl]methoxy}phosphinato)oxy]phosphinato}adenosine | cytosol | 2.7.7.75 | WP_066560214.1 or WP_066560180.1 | -
rxn16583_c0: adenylyl-molybdopterin:molybdate molybdate transferase (AMP-forming) | Molybdate + 5'-O-{[({[(5aR,8R,9aR)-2-amino-4-oxo-6-sulfanyl-7-sulfido-3,5,5a,8,9a,10-hexahydro-4H-pyrano[3,2-g]pteridin-8-yl]methoxy}phosphinato)oxy]phosphinato}adenosine + H+ → Mo-molybdopterin + H2O + AMP | cytosol | 2.10.1.1 | WP_066560191.1 | -